RNA degradation - Mycobacteroides abscessus subsp. massiliense GO 06
KEGG pathway mmv03018
Organism: Mycobacteroides abscessus subsp. massiliense GO 06 (Prokaryotes > Bacteria > Actinomycetota > Mycobacteroides)
Projected from a reference pathway through KEGG orthologs, so not all of it need apply to this organism.
Class: Genetic Information Processing > Folding, sorting and degradation

## Genes
* MYCMA_0882: ribonuclease E [K08300; EC 3.1.26.12]
* MYCMA_0165: phosphopyruvate hydratase [K01689; EC 4.2.1.11]
* eno (MYCMA_0620): enolase [K01689; EC 4.2.1.11]
* MYCMA_1706: polynucleotide phosphorylase [K00962; EC 2.7.7.8]
* MYCMA_0741: cold-shock protein [K05592; EC 5.6.2.7]
* MYCMA_0768: transcription termination factor Rho [K03628]
* MYCMA_1691: ribonuclease [K12574; EC 3.1.-.-]
* dnaK (MYCMA_2377): molecular chaperone DnaK [K04043]
* groEL (MYCMA_0342): molecular chaperone GroEL [K04077; EC 5.6.1.7]
* MYCMA_2049: molecular chaperone GroeL [K04077; EC 5.6.1.7]
* MYCMA_1809: polyphosphate kinase [K00937; EC 2.7.4.1]
* MYCMA_0551: polyphosphate kinase [K22468; EC 2.7.4.34]
* MYCMA_2304: polyphosphate kinase [K22468; EC 2.7.4.34]
* MYCMA_2672: poly(A) polymerase [K00974; EC 2.7.7.72, 3.1.3.-, 3.1.4.-]
